Pathway: Biosynthesis of various alkaloids - Neorhizobium galegae bv. orientalis HAMBI 540
KEGG pathway ngg00996
Organism: Neorhizobium galegae bv. orientalis HAMBI 540 (Prokaryotes > Bacteria > Alphaproteobacteria > Neorhizobium)
Genes are placed on KEGG's reference pathway by orthology. The organism may not use every step.
Class: Metabolism > Biosynthesis of other secondary metabolites

[Reactions]
- Feruloyl-CoA => 4-Hydroxy-3-methoxyphenyl-beta-hydroxypropanoyl-CoA. Feruloyl-CoA + H2O <=> 4-Hydroxy-3-methoxyphenyl-beta-hydroxypropanoyl-CoA (R05772, EC 4.1.2.61). Catalysed by feruloyl-CoA hydratase/lyase: RG540_PA00850, RG540_PA00880.
- 4-Hydroxy-3-methoxyphenyl-beta-hydroxypropanoyl-CoA <=> 4-Hydroxy-3-methoxy-benzaldehyde + Acetyl-CoA (R05773, EC 4.1.2.61). Catalysed by feruloyl-CoA hydratase/lyase: RG540_PA00850, RG540_PA00880.
